Cysteine and methionine metabolism in Fusobacterium nucleatum subsp. animalis (metagenomic species pangenome msp_0610)
Subsystem of Gut microbiome atlas model msp_0610, a genome-scale metabolic model of Fusobacterium nucleatum subsp. animalis (metagenomic species pangenome msp_0610). It holds 21 reactions.
The model file names no subsystems; reactions are grouped by the subsystem or pathway that their identifiers have in BiGG, VMH, KEGG or MetaCyc, so a group may be only a fragment of its pathway.

- L-Serine <-> H2O + Dehydroalanine in the cytosol. L-Serine hydro-lyase (deaminating) (EC 4.3.1.17), no gene assigned.
- 5-Methyltetrahydrofolate + Homocysteine -> L-Methionine + Tetrahydrofolate in the cytosol. 5-Methyltetrahydrofolate:L-homocysteine S-methyltransferase (EC 2.1.1.13, 2.1.1.14), no gene assigned.
- H2O + ATP + L-Methionine <-> Phosphate + PPi + S-Adenosyl-L-methionine in the cytosol. ATP:L-methione S-adenosyltransferase (EC 2.5.1.6), no gene assigned.
- S-Adenosyl-L-methionine + H+ -> CO2 + S-Adenosylmethioninamine in the cytosol. S-Adenosyl-L-methionine carboxy-lyase (EC 4.1.1.50), no gene assigned.
- Putrescine + S-Adenosylmethioninamine -> H+ + 5-Methylthioadenosine + Spermidine in the cytosol. S-Adenosylmethioninamine:putrescine 3-aminopropyltransferase (EC 2.5.1.16), no gene assigned.
- H2O + 5-Methylthioadenosine <-> Adenine + 5-Methylthio-D-ribose in the cytosol. Methylthioadenosine methylthioribohydrolase (EC 3.2.2.16, 3.2.2.9), no gene assigned.
- H2O + S-Adenosyl-homocysteine <-> Adenine + S-Ribosylhomocysteine in the cytosol. S-Adenosyl-L-homocysteine homocysteinylribohydrolase (EC 3.2.2.9), no gene assigned.
- ATP + 5-Methylthio-D-ribose -> ADP + methylthioribose-1-phosphate in the cytosol. ATP:S5-methyl-5-thio-D-ribose 1-phosphotransferase (EC 2.7.1.100), no gene assigned.
- methylthioribose-1-phosphate <-> methylthioribulose-1-phosphate in the cytosol. 5-Methylthio-5-deoxy-D-ribose-1-phosphate ketol-isomerase (EC 5.3.1.23), no gene assigned.
- methylthioribulose-1-phosphate -> H2O + 2,3-diketo5-methylthio-1-phosphopentane in the cytosol. S-Methyl-5-thio-D-ribulose-1-phosphate hydro-lyase (EC 4.2.1.109), no gene assigned.
- S-Adenosyl-L-methionine + DNA cytosine -> S-Adenosyl-homocysteine + H+ + DNA 5-methylcytosine in the cytosol. S-Adenosyl-L-methionine:DNA (cytosine-5-)-methyltransferase (EC 2.1.1.37), no gene assigned.
- H2O + L-Methionine <-> NH3 + 2-Oxobutyrate + MTTL in the cytosol. L-Methionine methanethiol-lyase (deaminating) (EC 4.4.1.11), no gene assigned.
- L-Glutamate + 4-methylthio 2-oxobutyrate <-> 2-Oxoglutarate + L-Methionine in the cytosol. 2-keto-4-methylthiobutyrate transamination (EC 2.6.1.5, 2.6.1.57), no gene assigned.
- 2-Oxoglutarate + L-Cysteine <-> L-Glutamate + Mercaptopyruvate in the cytosol. L-Cysteine:2-oxoglutarate aminotransferase (EC 2.6.1.3, 2.6.1.1), no gene assigned.
- 2-Oxoglutarate + L-Cysteate <-> L-Glutamate + 3-Sulfopyruvate in the cytosol. L-Cysteate:2-oxoglutarate aminotransferase (EC 2.6.1.1), no gene assigned.
- L-Glutamate + 3-Sulfinopyruvate -> 2-Oxoglutarate + 3-Sulfinoalanine in the cytosol. 3-Sulfino-L-alanine:2-oxoglutarate aminotransferase (EC 2.6.1.1), no gene assigned.
- NADH + H+ + Mercaptopyruvate -> NAD + 3-Mercaptolactate in the cytosol. 3-Mercaptolactate:NAD+ oxidoreductase (EC 1.1.1.27), no gene assigned.
- H2O + L-Cystine <-> NH3 + Pyruvate + Thiocysteine in the cytosol. L-Cystine Lysteine-lyase (deaminating) (EC 4.4.1.1, 4.4.1.8), no gene assigned.
- H2O + L-Cysteine -> NH3 + Pyruvate + H2S in the cytosol. L-Cysteine L-homocysteine-lyase (deaminating) (EC 4.1.99.1, 4.4.1.1, 4.4.1.8), no gene assigned.
- H2S + O-Acetyl-L-serine -> Acetate + H+ + L-Cysteine in the cytosol. O3-Acetyl-L-serine acetate-lyase (adding hydrogen sulfide) (EC 2.5.1.47, 2.5.1.65, 4.2.99.8), no gene assigned.
- L-Cysteine + O-Acetyl-L-homoserine <-> Acetate + Cystathionine in the cytosol. O-Acetyl-L-homoserine succinate-lyase (adding cysteine) (EC 2.5.1.49, 4.2.99.9), no gene assigned.